A KEGG organism pathway
Organism: Lactiplantibacillus plantarum WCFS1 (Prokaryotes > Bacteria > Bacilli > Lactiplantibacillus) (part 1 of 2)
Projected from a reference pathway through KEGG orthologs, so not all of it need apply to this organism.

[Reaction sequence 1]
Step 1: 5-Phospho-alpha-D-ribose 1-diphosphate <=> 1-(5-Phospho-D-ribosyl)-ATP. 1-(5-Phospho-D-ribosyl)-ATP + Diphosphate <=> ATP + 5-Phospho-alpha-D-ribose 1-diphosphate (R01071, EC 2.4.2.17). Catalysed by ATP phosphoribosyltransferase: hisG (lp_2560); ATP phosphoribosyltransferase regulatory subunit: hisX (lp_2561).
Step 2: 1-(5-Phospho-D-ribosyl)-ATP <=> Phosphoribosyl-AMP. 1-(5-Phospho-D-ribosyl)-ATP + H2O <=> Phosphoribosyl-AMP + Diphosphate (R04035, EC 3.6.1.31). Catalysed by phosphoribosyl-ATP pyrophosphohydrolase: hisE (lp_2552).
Step 3: Phosphoribosyl-AMP <=> 5-(5-Phospho-D-ribosylaminoformimino)-1-(5-phosphoribosyl)-imidazole-4-carboxamide. Phosphoribosyl-AMP + H2O <=> 5-(5-Phospho-D-ribosylaminoformimino)-1-(5-phosphoribosyl)-imidazole-4-carboxamide (R04037, EC 3.5.4.19). Catalysed by phosphoribosyl-AMP cyclohydrolase: hisI (lp_2553).
Step 4: 5-(5-Phospho-D-ribosylaminoformimino)-1-(5-phosphoribosyl)-imidazole-4-carboxamide <=> N-(5'-Phospho-D-1'-ribulosylformimino)-5-amino-1-(5''-phospho-D-ribosyl)-4-imidazolecarboxamide (R04640, EC 5.3.1.16). Catalysed by phosphoribosylformimino-5-aminoimidazole carboxamide ribotide isomerase: hisA (lp_2556).
Step 5: N-(5'-Phospho-D-1'-ribulosylformimino)-5-amino-1-(5''-phospho-D-ribosyl)-4-imidazolecarboxamide <=> D-erythro-1-(Imidazol-4-yl)glycerol 3-phosphate. N-(5'-Phospho-D-1'-ribulosylformimino)-5-amino-1-(5''-phospho-D-ribosyl)-4-imidazolecarboxamide + L-Glutamine <=> D-erythro-1-(Imidazol-4-yl)glycerol 3-phosphate + 1-(5'-Phosphoribosyl)-5-amino-4-imidazolecarboxamide + L-Glutamate (R04558, EC 4.3.2.10). Catalysed by imidazole glycerol-phosphate synthase subunit HisF: hisF (lp_2554); imidazole glycerol-phosphate synthase subunit HisH: hisH (lp_2557).
Step 6: D-erythro-1-(Imidazol-4-yl)glycerol 3-phosphate <=> 3-(Imidazol-4-yl)-2-oxopropyl phosphate. D-erythro-1-(Imidazol-4-yl)glycerol 3-phosphate <=> 3-(Imidazol-4-yl)-2-oxopropyl phosphate + H2O (R03457, EC 4.2.1.19). Catalysed by imidazoleglycerol-phosphate dehydratase: hisB (lp_2558).
Step 7: 3-(Imidazol-4-yl)-2-oxopropyl phosphate <=> L-Histidinol phosphate. L-Histidinol phosphate + 2-Oxoglutarate <=> 3-(Imidazol-4-yl)-2-oxopropyl phosphate + L-Glutamate (R03243, EC 2.6.1.9). Catalysed by histidinol-phosphate aminotransferase: hisC (lp_2551).
Step 8: L-Histidinol phosphate <=> L-Histidinol. L-Histidinol phosphate + H2O <=> L-Histidinol + Orthophosphate (R03013, EC 3.1.3.15). Catalysed by histidinol-phosphatase (PHP family): hisK (lp_2563).
Step 9: L-Histidinol <=> L-Histidinal. L-Histidinol + NAD+ <=> L-Histidinal + NADH + H+ (R03012, EC 1.1.1.23). Catalysed by histidinol dehydrogenase: hisD (lp_2559).
Step 10: L-Histidinal <=> L-Histidine. L-Histidinal + H2O + NAD+ <=> L-Histidine + NADH + H+ (R01163, EC 1.1.1.23). Catalysed by histidinol dehydrogenase: hisD.

[Reaction sequence 2]
Step 1: Chorismate <=> Anthranilate. Chorismate + Ammonia <=> Anthranilate + Pyruvate + H2O (R00985, EC 4.1.3.27). Catalysed by anthranilate synthase component I: trpE (lp_1652); anthranilate synthase component II: trpG (lp_1653). Alternatively: Chorismate + L-Glutamine <=> Anthranilate + Pyruvate + L-Glutamate (R00986, EC 4.1.3.27). Catalysed by anthranilate synthase component I: trpE; anthranilate synthase component II: trpG.
Step 2: Anthranilate <=> N-(5-Phospho-D-ribosyl)anthranilate. N-(5-Phospho-D-ribosyl)anthranilate + Diphosphate <=> Anthranilate + 5-Phospho-alpha-D-ribose 1-diphosphate (R01073, EC 2.4.2.18). Catalysed by anthranilate phosphoribosyltransferase: trpD (lp_1654).
Step 3: N-(5-Phospho-D-ribosyl)anthranilate <=> 1-(2-Carboxyphenylamino)-1-deoxy-D-ribulose 5-phosphate (R03509, EC 5.3.1.24). Catalysed by phosphoribosylanthranilate isomerase: trpF (lp_1656).
Step 4: 1-(2-Carboxyphenylamino)-1-deoxy-D-ribulose 5-phosphate <=> Indoleglycerol phosphate. 1-(2-Carboxyphenylamino)-1-deoxy-D-ribulose 5-phosphate <=> Indoleglycerol phosphate + CO2 + H2O (R03508, EC 4.1.1.48). Catalysed by indole-3-glycerol phosphate synthase: trpC (lp_1655).
Step 5: Indoleglycerol phosphate <=> L-Tryptophan. L-Serine + Indoleglycerol phosphate <=> L-Tryptophan + D-Glyceraldehyde 3-phosphate + H2O (R02722, EC 4.2.1.20). Catalysed by tryptophan synthase alpha chain: trpB (lp_1658); tryptophan synthase beta chain: trpA (lp_1657).

[Reaction sequence 3]
Step 1: L-Aspartate <=> 4-Phospho-L-aspartate. ATP + L-Aspartate <=> ADP + 4-Phospho-L-aspartate (R00480, EC 2.7.2.4). Catalysed by aspartate kinase: thrA1 (lp_0979), thrA2 (lp_2308).
Step 2: 4-Phospho-L-aspartate <=> L-Aspartate 4-semialdehyde. L-Aspartate 4-semialdehyde + Orthophosphate + NADP+ <=> 4-Phospho-L-aspartate + NADPH + H+ (R02291, EC 1.2.1.11). Catalysed by aspartate-semialdehyde dehydrogenase: asd1 (lp_1346), asd2 (lp_2570).
Step 3: L-Aspartate 4-semialdehyde <=> L-Homoserine. L-Homoserine + NAD+ <=> L-Aspartate 4-semialdehyde + NADH + H+ (R01773, EC 1.1.1.3). Catalysed by homoserine dehydrogenase: hom2 (lp_0571), hom1 (lp_2535). Alternatively: L-Homoserine + NADP+ <=> L-Aspartate 4-semialdehyde + NADPH + H+ (R01775, EC 1.1.1.3). Catalysed by homoserine dehydrogenase: hom2, hom1.
Step 4: L-Homoserine <=> O-Phospho-L-homoserine. ATP + L-Homoserine <=> ADP + O-Phospho-L-homoserine (R01771, EC 2.7.1.39). Catalysed by homoserine kinase: thrB (lp_0572).
Step 5: O-Phospho-L-homoserine <=> L-Threonine. O-Phospho-L-homoserine + H2O <=> L-Threonine + Orthophosphate (R01466, EC 4.2.3.1). Catalysed by threonine synthase: thrC (lp_2758).

[Reaction sequence 4 (genes listed for only part of it)]
Step 1: Geranylgeranyl diphosphate <=> Prephytoene diphosphate. 2 Geranylgeranyl diphosphate <=> Diphosphate + Prephytoene diphosphate (R02065, EC 2.5.1.32). Catalysed by 15-cis-phytoene synthase: crtM (lp_3263).
Step 2: Prephytoene diphosphate <=> 15-cis-Phytoene. Prephytoene diphosphate <=> Diphosphate + 15-cis-Phytoene (R04218, EC 2.5.1.32). Catalysed by 15-cis-phytoene synthase: crtM.
Step 3: 15-cis-Phytoene <=> 15,9'-dicis-Phytofluene. Reaction R09653. No gene is listed for this step.
Step 4: 15,9'-dicis-Phytofluene <=> 9,15,9'-tricis-zeta-Carotene. Reaction R09654. No gene is listed for this step.
Step 5: 9,15,9'-tricis-zeta-Carotene <=> 9,9'-dicis-zeta-Carotene. Reaction R09655. No gene is listed for this step.
Step 6: 9,9'-dicis-zeta-Carotene <=> 7,9,9'-tricis-Neurosporene. Reaction R09656. No gene is listed for this step.
Step 7: 7,9,9'-tricis-Neurosporene <=> 7,9,7',9'-tetracis-Lycopene. Reaction R09658. No gene is listed for this step.
Step 8: 7,9,7',9'-tetracis-Lycopene <=> Lycopene. Reaction R07512. No gene is listed for this step.
Step 9: From the product of step 2: 15-cis-Phytoene <=> all-trans-Phytofluene. 15-cis-Phytoene + Acceptor <=> all-trans-Phytofluene + Reduced acceptor (R09692, EC 1.3.99.28, 1.3.99.29, 1.3.99.31). Catalysed by phytoene desaturase: crtN (lp_3262).
Step 10: all-trans-Phytofluene <=> all-trans-zeta-Carotene. all-trans-Phytofluene + Acceptor <=> all-trans-zeta-Carotene + Reduced acceptor (R04787, EC 1.3.99.28, 1.3.99.29, 1.3.99.31). Catalysed by phytoene desaturase: crtN.
Step 11: all-trans-zeta-Carotene <=> all-trans-Neurosporene. all-trans-zeta-Carotene + Reduced acceptor + Oxygen <=> all-trans-Neurosporene + 2 H2O + Acceptor (R04798, EC 1.3.99.26, 1.3.99.28, 1.3.99.31). Catalysed by phytoene desaturase: crtN.
Step 12: all-trans-Neurosporene <=> Lycopene. all-trans-Neurosporene + Reduced acceptor + Oxygen <=> Lycopene + Acceptor + 2 H2O (R04800, EC 1.3.99.26, 1.3.99.31). Catalysed by phytoene desaturase: crtN.

[Reaction sequence 5]
Step 1: D-Glucose 1-phosphate <=> dTDP-glucose. dTTP + D-Glucose 1-phosphate <=> Diphosphate + dTDP-glucose (R02328, EC 2.7.7.24). Catalysed by glucose-1-phosphate thymidylyltransferase: rfbA (lp_1186).
Step 2: dTDP-glucose <=> dTDP-4-oxo-6-deoxy-D-glucose. dTDP-glucose <=> dTDP-4-oxo-6-deoxy-D-glucose + H2O (R06513, EC 4.2.1.46). Catalysed by dTDP-glucose 4,6-dehydratase: rfbB (lp_1189).
Step 3: dTDP-4-oxo-6-deoxy-D-glucose <=> dTDP-4-dehydro-beta-L-rhamnose (R06514, EC 5.1.3.13). Catalysed by dTDP-4-dehydrorhamnose 3,5-epimerase: rfbC (lp_1188).
Step 4: dTDP-4-dehydro-beta-L-rhamnose <=> dTDP-L-rhamnose. dTDP-L-rhamnose + NADP+ <=> dTDP-4-dehydro-beta-L-rhamnose + NADPH + H+ (R02777, EC 1.1.1.133). Catalysed by dTDP-4-dehydrorhamnose reductase: rfbD (lp_1190).

[Reaction sequence 6]
Step 1: Dimethylallyl diphosphate + Isopentenyl diphosphate <=> Geranyl diphosphate. Dimethylallyl diphosphate + Isopentenyl diphosphate <=> Diphosphate + Geranyl diphosphate (R01658, EC 2.5.1.1). Catalysed by geranylgeranyl diphosphate synthase, type II: lp_1602.
Step 2: Geranyl diphosphate + Isopentenyl diphosphate <=> trans,trans-Farnesyl diphosphate. Geranyl diphosphate + Isopentenyl diphosphate <=> Diphosphate + trans,trans-Farnesyl diphosphate (R02003, EC 2.5.1.10). Catalysed by geranylgeranyl diphosphate synthase, type II: lp_1602.
Step 3: trans,trans-Farnesyl diphosphate + Isopentenyl diphosphate <=> Geranylgeranyl diphosphate. trans,trans-Farnesyl diphosphate + Isopentenyl diphosphate <=> Diphosphate + Geranylgeranyl diphosphate (R02061, EC 2.5.1.29). Catalysed by geranylgeranyl diphosphate synthase, type II: lp_1602.

[Reaction sequence 7]
Step 1: L-Serine <=> O-Acetyl-L-serine. L-Serine + Acetyl-CoA <=> O-Acetyl-L-serine + CoA (R00586, EC 2.3.1.30). Catalysed by serine O-acetyltransferase: cysE (lp_0254).
Step 2: O-Acetyl-L-serine + Hydrogen sulfide <=> L-Cysteine. O-Acetyl-L-serine + Hydrogen sulfide <=> L-Cysteine + Acetate (R00897, EC 2.5.1.47). Catalysed by cysteine synthase: cbs (lp_0256).

[Reaction sequence 8 (genes listed for only part of it)]
Step 1: L-Aspartate <=> 4-Phospho-L-aspartate. Reaction R00480 (thrA1, thrA2), as in step 1 of reaction sequence 3.
Step 2: 4-Phospho-L-aspartate <=> L-Aspartate 4-semialdehyde. Reaction R02291 (asd1, asd2), as in step 2 of reaction sequence 3.
Step 3: L-Aspartate 4-semialdehyde <=> (2S,4S)-4-Hydroxy-2,3,4,5-tetrahydrodipicolinate. L-Aspartate 4-semialdehyde + Pyruvate <=> (2S,4S)-4-Hydroxy-2,3,4,5-tetrahydrodipicolinate + H2O (R10147, EC 4.3.3.7). Catalysed by 4-hydroxy-tetrahydrodipicolinate synthase: dapA1 (lp_2123), dapA2 (lp_2685).
Step 4: (2S,4S)-4-Hydroxy-2,3,4,5-tetrahydrodipicolinate <=> 2,3,4,5-Tetrahydrodipicolinate. 2,3,4,5-Tetrahydrodipicolinate + NAD+ + H2O <=> (2S,4S)-4-Hydroxy-2,3,4,5-tetrahydrodipicolinate + NADH + H+ (R04198, EC 1.17.1.8). Catalysed by 4-hydroxy-tetrahydrodipicolinate reductase: dapB (lp_1874). Alternatively: 2,3,4,5-Tetrahydrodipicolinate + NADP+ + H2O <=> (2S,4S)-4-Hydroxy-2,3,4,5-tetrahydrodipicolinate + NADPH + H+ (R04199, EC 1.17.1.8). Catalysed by 4-hydroxy-tetrahydrodipicolinate reductase: dapB.
Step 5: 2,3,4,5-Tetrahydrodipicolinate <=> LL-2,6-Diaminoheptanedioate. Reaction R07613. No gene is listed for this step.
Step 6: LL-2,6-Diaminoheptanedioate <=> meso-2,6-Diaminoheptanedioate (R02735, EC 5.1.1.7). Catalysed by diaminopimelate epimerase: dapF (lp_2185).
Step 7: meso-2,6-Diaminoheptanedioate <=> L-Lysine. meso-2,6-Diaminoheptanedioate <=> L-Lysine + CO2 (R00451, EC 4.1.1.20). Catalysed by diaminopimelate decarboxylase: lysA (lp_1713).

[Reaction sequence 9 (genes listed for only part of it)]
Step 1: Phosphoenolpyruvate + D-Erythrose 4-phosphate <=> 2-Dehydro-3-deoxy-D-arabino-heptonate 7-phosphate. Phosphoenolpyruvate + D-Erythrose 4-phosphate + H2O <=> 2-Dehydro-3-deoxy-D-arabino-heptonate 7-phosphate + Orthophosphate (R01826, EC 2.5.1.54). Catalysed by 3-deoxy-7-phosphoheptulonate synthase: aroA (lp_1085).
Step 2: 2-Dehydro-3-deoxy-D-arabino-heptonate 7-phosphate <=> 3-Dehydroquinate. 2-Dehydro-3-deoxy-D-arabino-heptonate 7-phosphate <=> 3-Dehydroquinate + Orthophosphate (R03083, EC 4.2.3.4). Catalysed by 3-dehydroquinate synthase: aroB (lp_1086).
Step 3: 3-Dehydroquinate <=> 3-Dehydroshikimate. 3-Dehydroquinate <=> 3-Dehydroshikimate + H2O (R03084, EC 4.2.1.10). Catalysed by 3-dehydroquinate dehydratase I: aroC1 (lp_2798), aroC2 (lp_3493).
Step 4: 3-Dehydroshikimate <=> Shikimate. Reaction R02413. No gene is listed for this step.
Step 5: Shikimate <=> Shikimate 3-phosphate. ATP + Shikimate <=> ADP + Shikimate 3-phosphate (R02412, EC 2.7.1.71). Catalysed by shikimate kinase: aroI (lp_2033).
Step 6: Shikimate 3-phosphate <=> 5-O-(1-Carboxyvinyl)-3-phosphoshikimate. Phosphoenolpyruvate + Shikimate 3-phosphate <=> Orthophosphate + 5-O-(1-Carboxyvinyl)-3-phosphoshikimate (R03460, EC 2.5.1.19). Catalysed by 3-phosphoshikimate 1-carboxyvinyltransferase: aroE (lp_2035).
Step 7: 5-O-(1-Carboxyvinyl)-3-phosphoshikimate <=> Chorismate. 5-O-(1-Carboxyvinyl)-3-phosphoshikimate <=> Chorismate + Orthophosphate (R01714, EC 4.2.3.5). Catalysed by chorismate synthase: aroF (lp_2037).

[Reaction sequence 10 (genes listed for only part of it)]
Step 1: GTP <=> 2,5-Diamino-6-(5-phospho-D-ribosylamino)pyrimidin-4(3H)-one. GTP + 4 H2O <=> Formate + 2,5-Diamino-6-(5-phospho-D-ribosylamino)pyrimidin-4(3H)-one + 2 Orthophosphate (R00425, EC 3.5.4.25). Catalysed by 3,4-dihydroxy 2-butanone 4-phosphate synthase / GTP cyclohydrolase II: ribA (lp_1437).
Step 2: 2,5-Diamino-6-(5-phospho-D-ribosylamino)pyrimidin-4(3H)-one <=> 5-Amino-6-(5'-phosphoribosylamino)uracil. Reaction R03459. No gene is listed for this step.
Step 3: 5-Amino-6-(5'-phosphoribosylamino)uracil <=> 5-Amino-6-(5'-phospho-D-ribitylamino)uracil. Reaction R03458. No gene is listed for this step.
Step 4: 5-Amino-6-(5'-phospho-D-ribitylamino)uracil <=> 5-Amino-6-(1-D-ribitylamino)uracil. 5-Amino-6-(5'-phospho-D-ribitylamino)uracil + H2O <=> 5-Amino-6-(1-D-ribitylamino)uracil + Orthophosphate (R07280, EC 3.1.3.104). Catalysed by 5-amino-6-(5-phospho-D-ribitylamino)uracil phosphatase: lp_1723.
Step 5: New starting compound: D-Ribulose 5-phosphate <=> L-3,4-Dihydroxybutan-2-one 4-phosphate. D-Ribulose 5-phosphate <=> L-3,4-Dihydroxybutan-2-one 4-phosphate + Formate (R07281, EC 4.1.99.12). Catalysed by 3,4-dihydroxy 2-butanone 4-phosphate synthase / GTP cyclohydrolase II: ribA.
Step 6: 5-Amino-6-(1-D-ribitylamino)uracil + L-3,4-Dihydroxybutan-2-one 4-phosphate <=> 6,7-Dimethyl-8-(D-ribityl)lumazine. 5-Amino-6-(1-D-ribitylamino)uracil + L-3,4-Dihydroxybutan-2-one 4-phosphate <=> 6,7-Dimethyl-8-(D-ribityl)lumazine + 2 H2O + Orthophosphate (R04457, EC 2.5.1.78). Catalysed by 6,7-dimethyl-8-ribityllumazine synthase: ribH (lp_1438).
Step 7: 6,7-Dimethyl-8-(D-ribityl)lumazine <=> Riboflavin. Reaction R00066. No gene is listed for this step.
Step 8: Riboflavin <=> FMN. ATP + Riboflavin <=> ADP + FMN (R00549, EC 2.7.1.26). Catalysed by riboflavin kinase / FMN adenylyltransferase: ribC1 (lp_0850), ribC2 (lp_2031).
Step 9: FMN <=> FAD. ATP + FMN <=> Diphosphate + FAD (R00161, EC 2.7.7.2). Catalysed by riboflavin kinase / FMN adenylyltransferase: ribC1, ribC2.

[Reaction sequence 11 (genes listed for only part of it)]
Step 1: Acetyl-CoA <=> Acetoacetyl-CoA. Reaction R00238. No gene is listed for this step.
Step 2: Acetoacetyl-CoA + Acetyl-CoA <=> (S)-3-Hydroxy-3-methylglutaryl-CoA. (S)-3-Hydroxy-3-methylglutaryl-CoA + CoA <=> Acetyl-CoA + H2O + Acetoacetyl-CoA (R01978, EC 2.3.3.10). Catalysed by hydroxymethylglutaryl-CoA synthase: mvaS (lp_2067).
Step 3: (S)-3-Hydroxy-3-methylglutaryl-CoA <=> (R)-Mevalonate. Reaction R02082. No gene is listed for this step.
Step 4: (R)-Mevalonate <=> (R)-5-Phosphomevalonate. ATP + (R)-Mevalonate <=> ADP + (R)-5-Phosphomevalonate (R02245, EC 2.7.1.36). Catalysed by mevalonate kinase: mvaK1 (lp_1735).
Step 5: (R)-5-Phosphomevalonate <=> (R)-5-Diphosphomevalonate. ATP + (R)-5-Phosphomevalonate <=> ADP + (R)-5-Diphosphomevalonate (R03245, EC 2.7.4.2). Catalysed by phosphomevalonate kinase: mvaK2 (lp_1733).
Step 6: (R)-5-Diphosphomevalonate <=> Isopentenyl diphosphate. ATP + (R)-5-Diphosphomevalonate <=> ADP + Orthophosphate + Isopentenyl diphosphate + CO2 (R01121, EC 4.1.1.33). Catalysed by diphosphomevalonate decarboxylase: mvaD (lp_1734).
Step 7: Isopentenyl diphosphate <=> Dimethylallyl diphosphate (R01123, EC 5.3.3.2). Catalysed by isopentenyl-diphosphate Delta-isomerase: idi1 (lp_1732).

[Reaction sequence 12 (genes listed for only part of it)]
Step 1: Ammonia <=> L-Glutamine. ATP + L-Glutamate + Ammonia <=> ADP + Orthophosphate + L-Glutamine (R00253, EC 6.3.1.2). Catalysed by glutamine synthetase: glnA (lp_1581).
Step 2: L-Glutamine <=> Carbamoyl phosphate. 2 ATP + L-Glutamine + HCO3- + H2O <=> 2 ADP + Orthophosphate + L-Glutamate + Carbamoyl phosphate (R00575, EC 6.3.5.5). Catalysed by carbamoyl-phosphate synthase large subunit: carB (lp_0526), pyrAB2 (lp_1784), pyrAB (lp_2700); carbamoyl-phosphate synthase small subunit: carA (lp_0527), pyrAA2 (lp_1783), pyrAA (lp_2701).
Step 3: Carbamoyl phosphate <=> L-Citrulline. Carbamoyl phosphate + L-Ornithine <=> Orthophosphate + L-Citrulline (R01398, EC 2.1.3.3). Catalysed by ornithine carbamoyltransferase: argF (lp_0532).
Step 4: L-Citrulline <=> N-(L-Arginino)succinate. ATP + L-Citrulline + L-Aspartate <=> AMP + Diphosphate + N-(L-Arginino)succinate (R01954, EC 6.3.4.5). Catalysed by argininosuccinate synthase: argG (lp_0775).
Step 5: N-(L-Arginino)succinate <=> L-Arginine. N-(L-Arginino)succinate <=> Fumarate + L-Arginine (R01086, EC 4.3.2.1). Catalysed by argininosuccinate lyase: argH (lp_0776).
Step 6: L-Arginine <=> CO2 + Ammonia. Reaction R13308. No gene is listed for this step.

[Reaction sequence 13 (genes listed for only part of it)]
Step 1: L-Valine <=> 3-Methyl-2-oxobutanoic acid. L-Valine + 2-Oxoglutarate <=> 3-Methyl-2-oxobutanoic acid + L-Glutamate (R01214, EC 2.6.1.42). Catalysed by branched-chain amino acid aminotransferase: bcaT (lp_2390).
Step 2: 3-Methyl-2-oxobutanoic acid <=> 2-Dehydropantoate. Reaction R01226. No gene is listed for this step.
Step 3: 2-Dehydropantoate <=> (R)-Pantoate. (R)-Pantoate + NADP+ <=> 2-Dehydropantoate + NADPH + H+ (R02472, EC 1.1.1.169). Catalysed by 2-dehydropantoate 2-reductase: hdhD1 (lp_2532), panE (lp_2788).
Step 4: New starting compound: L-Aspartate <=> beta-Alanine. L-Aspartate <=> beta-Alanine + CO2 (R00489, EC 4.1.1.11, 4.1.1.15). Catalysed by aspartate 1-decarboxylase: panD (lp_0579); glutamate decarboxylase: gadB (lp_3420).
Step 5: (R)-Pantoate + beta-Alanine <=> Pantothenate. Reaction R02473. No gene is listed for this step.

[Reaction sequence 14 (genes listed for only part of it)]
Step 1: D-Glucose 1-phosphate <=> ADP-glucose. ATP + D-Glucose 1-phosphate <=> Diphosphate + ADP-glucose (R00948, EC 2.7.7.27). Catalysed by glucose-1-phosphate adenylyltransferase: glgC (lp_0021), glgD (lp_0022).
Step 2: ADP-glucose <=> Amylose. ADP-glucose + Amylose <=> ADP + Amylose (R02421, EC 2.4.1.21). Catalysed by starch synthase: glgA (lp_0023).
Step 3: Amylose <=> Starch (R02110, EC 2.4.1.18). Catalysed by 1,4-alpha-glucan branching enzyme: glgB (lp_0020).
Step 4: Starch <=> Maltodextrin. Reaction R11261. No gene is listed for this step.
Step 5: Maltodextrin <=> 1-alpha-D-[(1->4)-alpha-D-Glucosyl](n-1)-alpha-D-glucopyranoside. Reaction R01824. No gene is listed for this step.
Step 6: 1-alpha-D-[(1->4)-alpha-D-Glucosyl](n-1)-alpha-D-glucopyranoside <=> alpha,alpha-Trehalose. Reaction R11256. No gene is listed for this step.

[Further reactions]
  trans,trans-Farnesyl diphosphate <=> Presqualene diphosphate. 2 trans,trans-Farnesyl diphosphate <=> Diphosphate + Presqualene diphosphate (R00702, EC 2.5.1.96). Catalysed by 4,4'-diapophytoene synthase: crtM.
  (S)-3-Hydroxy-3-methylglutaryl-CoA <=> (R)-Mevalonate. (R)-Mevalonate + CoA + 2 NAD+ <=> (S)-3-Hydroxy-3-methylglutaryl-CoA + 2 NADH + 2 H+ (R02081, EC 1.1.1.88). Catalysed by hydroxymethylglutaryl-CoA reductase: mvaA (lp_0447).
  Pyruvate <=> (S)-2-Acetolactate. (S)-2-Acetolactate + CO2 <=> 2 Pyruvate (R00226, EC 2.2.1.6). Catalysed by acetolactate synthase I/II/III large subunit: als (lp_1005).
  2-Oxobutanoate <=> (S)-2-Aceto-2-hydroxybutanoate. Pyruvate + 2-Oxobutanoate <=> (S)-2-Aceto-2-hydroxybutanoate + CO2 (R08648, EC 2.2.1.6). Catalysed by acetolactate synthase I/II/III large subunit: als.
  (S)-3-Methyl-2-oxopentanoic acid <=> L-Isoleucine. L-Isoleucine + 2-Oxoglutarate <=> (S)-3-Methyl-2-oxopentanoic acid + L-Glutamate (R02199, EC 2.6.1.42). Catalysed by branched-chain amino acid aminotransferase: bcaT.
  Protoporphyrin <=> Heme. Protoporphyrin + Fe2+ <=> Heme + 2 H+ (R00310, EC 4.98.1.1). Catalysed by protoporphyrin/coproporphyrin ferrochelatase: hemH (lp_1296).
  2-Phosphoglycolate <=> Glycolate. 2-Phosphoglycolate + H2O <=> Glycolate + Orthophosphate (R01334, EC 3.1.3.18). Catalysed by phosphoglycolate phosphatase: gph1 (lp_0872), lp_1932.
  Glycolate + Oxygen <=> Glyoxylate + Hydrogen peroxide (R00475, EC 1.1.3.15). Catalysed by glycolate dehydrogenase FAD-linked subunit: glcD (lp_0291).
  Hydrogen peroxide <=> Oxygen. 2 Hydrogen peroxide <=> Oxygen + 2 H2O (R00009, EC 1.11.1.6). Catalysed by catalase: kat (lp_3578).
  Glyoxylate + L-Glutamate <=> 2-Oxoglutarate + Glycine. Glycine + 2-Oxoglutarate <=> Glyoxylate + L-Glutamate (R00372, EC 2.6.1.-). Catalysed by 2-aminoadipate transaminase: lp_3207.
  Glycine <=> L-Serine. 5,10-Methylenetetrahydrofolate + Glycine + H2O <=> Tetrahydrofolate + L-Serine (R00945, EC 2.1.2.1). Catalysed by glycine hydroxymethyltransferase: glyA (lp_2375).
  Glycine <=> Ammonia. Glycine + Tetrahydrofolate + NAD+ <=> 5,10-Methylenetetrahydrofolate + Ammonia + CO2 + NADH + H+ (R01221, EC 1.4.1.27). Catalysed by dihydrolipoyl dehydrogenase: pdhD (lp_2151); glycine cleavage system H protein: gcsH1 (lp_0305), gcsH2 (lp_2353).
  1,4-Dihydroxy-2-naphthoate + all-trans-Polyprenyl diphosphate <=> Demethylmenaquinol. all-trans-Polyprenyl diphosphate + 1,4-Dihydroxy-2-naphthoate <=> Demethylmenaquinol + Diphosphate + CO2 (R10757, EC 2.5.1.74). Catalysed by 1,4-dihydroxy-2-naphthoate polyprenyltransferase: lp_1135, lp_1546, lp_1715.
  Demethylmenaquinol <=> Menaquinol. Demethylmenaquinol + S-Adenosyl-L-methionine <=> Menaquinol + S-Adenosyl-L-homocysteine (R09736, EC 2.1.1.163). Catalysed by demethylmenaquinone methyltransferase / 2-methoxy-6-polyprenyl-1,4-benzoquinol methylase: ubiE (lp_3431).
  2-Methoxy-6-all-trans-polyprenyl-1,4-benzoquinol <=> 5-Methoxy-2-methyl-3-(all-trans-polyprenyl)benzene-1,4-diol. S-Adenosyl-L-methionine + 2-Methoxy-6-all-trans-polyprenyl-1,4-benzoquinol <=> S-Adenosyl-L-homocysteine + 5-Methoxy-2-methyl-3-(all-trans-polyprenyl)benzene-1,4-diol (R09737, EC 2.1.1.201). Catalysed by demethylmenaquinone methyltransferase / 2-methoxy-6-polyprenyl-1,4-benzoquinol methylase: ubiE.
  D-Fructose 6-phosphate <=> D-Mannose 6-phosphate. D-Mannose 6-phosphate <=> D-Fructose 6-phosphate (R00772, EC 5.3.1.8). Catalysed by mannose-6-phosphate isomerase: pmi (lp_2384).
  D-Glyceraldehyde 3-phosphate + Pyruvate <=> 1-Deoxy-D-xylulose 5-phosphate. Pyruvate + D-Glyceraldehyde 3-phosphate <=> 1-Deoxy-D-xylulose 5-phosphate + CO2 (R05636, EC 2.2.1.7). Catalysed by 1-deoxy-D-xylulose-5-phosphate synthase: dxs (lp_2610).
  4-(Cytidine 5'-diphospho)-2-C-methyl-D-erythritol <=> 2-Phospho-4-(cytidine 5'-diphospho)-2-C-methyl-D-erythritol. 4-(Cytidine 5'-diphospho)-2-C-methyl-D-erythritol + ATP <=> 2-Phospho-4-(cytidine 5'-diphospho)-2-C-methyl-D-erythritol + ADP (R05634, EC 2.7.1.148). Catalysed by 4-diphosphocytidyl-2-C-methyl-D-erythritol kinase: ispE (lp_0460).
  Anthraniloyl-CoA <=> 2-Methylquinolin-4-ol. Anthraniloyl-CoA + 2 Malonyl-CoA <=> 2-Methylquinolin-4-ol + 3 CO2 + 3 CoA (R12049, EC 2.3.1.-). Catalysed by acyl carrier protein: acpA1 (lp_1629), acpA2 (lp_1672).
  Indoleglycerol phosphate <=> Indole. Indoleglycerol phosphate <=> Indole + D-Glyceraldehyde 3-phosphate (R02340, EC 4.2.1.20). Catalysed by tryptophan synthase alpha chain: trpB; tryptophan synthase beta chain: trpA.
  L-Methionine <=> S-Adenosyl-L-methionine. Orthophosphate + Diphosphate + S-Adenosyl-L-methionine <=> ATP + L-Methionine + H2O (R00177, EC 2.5.1.6). Catalysed by S-adenosylmethionine synthetase: metK (lp_1301).
  Phenylpyruvate <=> L-Phenylalanine. L-Phenylalanine + 2-Oxoglutarate <=> Phenylpyruvate + L-Glutamate (R00694, EC 2.6.1.9). Catalysed by histidinol-phosphate aminotransferase: hisC.
  Presqualene diphosphate <=> 4,4'-Diapophytoene. Presqualene diphosphate <=> 4,4'-Diapophytoene + Diphosphate (R09793, EC 2.5.1.96). Catalysed by 4,4'-diapophytoene synthase: crtM.
  4,4'-Diapophytoene <=> 4,4'-Diaponeurosporene. 4,4'-Diapophytoene + 3 FAD <=> 4,4'-Diaponeurosporene + 3 FADH2 (R07653, EC 1.3.8.2). Catalysed by 4,4'-diapophytoene desaturase: crtN.
  L-Glutamate + L-Cysteine => gamma-L-Glutamyl-L-cysteine. ATP + L-Glutamate + L-Cysteine <=> ADP + Orthophosphate + gamma-L-Glutamyl-L-cysteine (R00894, EC 6.3.2.2). Catalysed by glutamate---cysteine ligase: gshA (lp_2324), gshAB (lp_2336).
  trans,trans-Farnesyl diphosphate <=> di-trans,poly-cis-Undecaprenyl diphosphate. trans,trans-Farnesyl diphosphate + 8 Isopentenyl diphosphate <=> di-trans,poly-cis-Undecaprenyl diphosphate + 8 Diphosphate (R06447, EC 2.5.1.31). Catalysed by undecaprenyl diphosphate synthase: uppS (lp_2051).
  Acyl-carrier protein + Malonyl-CoA <=> Malonyl-[acyl-carrier protein]. Malonyl-CoA + Acyl-carrier protein <=> CoA + Malonyl-[acyl-carrier protein] (R01626, EC 2.3.1.39). Catalysed by [acyl-carrier-protein] S-malonyltransferase: fabD (lp_1673).
  Acetyl-CoA <=> Malonyl-CoA. ATP + Acetyl-CoA + HCO3- <=> ADP + Orthophosphate + Malonyl-CoA (R00742, EC 6.4.1.2). Catalysed by acetyl-CoA carboxylase, biotin carboxylase subunit: accC1 (lp_0590), accC2 (lp_1678); acetyl-CoA carboxylase carboxyl transferase subunit alpha: accA1 (lp_0592), accA2 (lp_1680); acetyl-CoA carboxylase carboxyl transferase subunit beta: accD1 (lp_0591), accD2 (lp_1679); acetyl-CoA carboxylase biotin carboxyl carrier protein: accB3 (lp_0362), accB1 (lp_0589), accB2 (lp_1676).
  Malonyl-CoA <=> Dodecanoyl-[acyl-carrier protein]. Malonyl-CoA + Acetyl-CoA <=> Dodecanoyl-[acyl-carrier protein] (R11671). Catalysed by 3-oxoacyl-[acyl-carrier protein] reductase: lp_0159, fabG1 (lp_1674), fabG2 (lp_2764); enoyl-[acyl-carrier protein] reductase I: fabI (lp_1681); [acyl-carrier-protein] S-malonyltransferase: fabD.
  Oxaloacetate <=> Phosphoenolpyruvate. ATP + Oxaloacetate <=> ADP + Phosphoenolpyruvate + CO2 (R00341, EC 4.1.1.49). Catalysed by phosphoenolpyruvate carboxykinase (ATP): pck (lp_3418).
  Phosphoenolpyruvate + Glycerone <=> Pyruvate + Glycerone phosphate (R01012, EC 2.7.1.121). Catalysed by phosphoenolpyruvate---glycerone phosphotransferase subunit DhaK: dak1B (lp_0168).
  Pyruvate <=> Phosphoenolpyruvate. ATP + Pyruvate + H2O <=> AMP + Phosphoenolpyruvate + Orthophosphate (R00199, EC 2.7.9.2). Catalysed by pyruvate, water dikinase: pps (lp_1912).
  Pyruvate <=> Phosphoenolpyruvate. ATP + Pyruvate <=> ADP + Phosphoenolpyruvate (R00200, EC 2.7.1.40). Catalysed by pyruvate kinase: pyk (lp_1897).

This pathway is Biosynthesis of secondary metabolites - Lactiplantibacillus plantarum WCFS1.
KEGG pathway lpl01110
Class: Pathway map
